Lipopolysaccharide biosynthesis in Alloalcanivorax dieselolei B5
Subsystem of KBase model GCF_000300005.1, a genome-scale metabolic model of Alloalcanivorax dieselolei B5. It holds 18 reactions and 12 genes.
The model file names no subsystems; reactions are grouped by the subsystem or pathway that their identifiers have in BiGG, VMH, KEGG or MetaCyc, so a group may be only a fragment of its pathway.

- H2O + Phosphoenolpyruvate + D-Arabinose5-phosphate → Phosphate + 3-Deoxy-D-manno-octulosonate8-phosphate in the cytosol. phosphoenolpyruvate:D-arabinose-5-phosphate C-(1-carboxyvinyl)transferase (phosphate-hydrolysing, 2-carboxy-2-oxoethyl-forming) (EC 2.5.1.55, 4.1.2.16), encoded by B5T_RS09535.
- H2O + 3-Deoxy-D-manno-octulosonate8-phosphate → Phosphate + KDO in the cytosol. 3-Deoxy-D-manno-octulosonate-8-phosphate 8-phosphohydrolase (EC 3.1.3.45), encoded by B5T_RS17645.
- CTP + KDO → PPi + H+ + CMP-KDO in the cytosol. CTP:3-deoxy-D-manno-octulosonate cytidylyltransferase (EC 2.7.7.38), encoded by B5T_RS13875.
- CMP-KDO + Lipid IV(A) → CMP + H+ + KDO-lipid IV(A) in the cytosol. CMP-3-deoxy-D-manno-oct-2-ulosonate:lipid IVA 3-deoxy-D-manno-oct-2-ulosonate transferase (EC 2.4.99.12), no gene assigned.
- CMP-KDO + KDO-lipid IV(A) → CMP + H+ + kdo2-lipid iva in the cytosol. CMP-3-deoxy-D-manno-oct-2-ulosonate:(KDO)-lipid IVA 3-deoxy-D-manno-oct-2-ulosonate transferase (EC 2.4.99.13), no gene assigned.
- kdo2-lipid iva + Dodecanoyl-ACP → Lauroyl-KDO2-lipid IV(A) + ACP in the cytosol. Endotoxin Synthesis (lauroyl transferase) (EC 2.3.1.-, 2.3.1.241), encoded by B5T_RS11825 and B5T_RS03205 and B5T_RS00295.
- Lauroyl-KDO2-lipid IV(A) + Myristoyl-ACP → kdo2-lipid a + ACP in the cytosol. Endotoxin Synthesis (myristoyl transferase) (EC 2.3.1.-), no gene assigned.
- UDP-N-acetylglucosamine + H+ + HMA → UDP-3-O-(beta-hydroxymyristoyl)-N-acetylglucosamine + ACP in the cytosol. (R)-3-Hydroxytetradecanoly-[acyl-carrier-protein]:UDP-N-acetyl-glucosamine 3-O-(3-hydroxytetradecanoyl)transferase (EC 2.3.1.129), encoded by B5T_RS09500.
- H2O + UDP-3-O-(beta-hydroxymyristoyl)-N-acetylglucosamine ⇌ Acetate + UDP-3-O-(beta-hydroxymyristoyl)-D-glucosamine in the cytosol. UDP-3-O-[(3R)-3-hydroxymyristoyl]-N-acetylglucosamine amidohydrolase (EC 3.5.1.108), encoded by B5T_RS17220.
- UDP-3-O-(beta-hydroxymyristoyl)-D-glucosamine + HMA → UDP-2,3-bis(3-hydroxytetradecanoyl)glucosamine + ACP in the cytosol. (3R)-3-hydroxymyristoyl-[acyl-carrier protein]:UDP-3-O-[(3R)-3-hydroxymyristoyl]-alpha-D-glucosamine N-acetyltransferase (EC 2.3.1.191), encoded by B5T_RS09490.
- UDP-2,3-bis(3-hydroxytetradecanoyl)glucosamine + Lipid X ⇌ UDP + Lipid A disaccharide in the cytosol. UDP-2,3-bis(3-hydroxytetradecanoyl)glucosamine:2,3-bis-(3-hydroxytetradecanoyl)-alpha-D-glucosaminyl-1-phosphate 2,3-bis(3-hydroxytetradecanoyl)-glucosaminyltransferase (EC 2.4.1.182), encoded by B5T_RS09505.
- ATP + Lipid A disaccharide ⇌ ADP + H+ + Lipid IV(A) in the cytosol. ATP:2,3,2',3'-tetrakis(3-hydroxytetradecanoyl)-D-glucosaminyl-beta-D-1,6-glucosaminyl-alpha-phosphate 4-O'-phosphotransferase (EC 2.7.1.130), encoded by B5T_RS13880.
- H2O + UDP-2,3-bis(3-hydroxytetradecanoyl)glucosamine → 2 H+ + UMP + Lipid X in the cytosol. UDP-2,3-bis[(3R)-3-hydroxymyristoyl]-alpha-D-glucosamine 2,3-bis[(3R)-3-hydroxymyristoyl]-beta-D-glucosaminyl 1-phosphate phosphohydrolase (EC 3.6.1.54), encoded by B5T_RS11815.
- Sedoheptulose7-phosphate → D-Glycero-D-manno-heptose7-phosphate in the cytosol. D-glycero-beta-D-manno-heptose-7-phosphate aldose-ketose-isomerase (EC 5.3.1.28), no gene assigned.
- ATP + D-Glycero-D-manno-heptose7-phosphate → ADP + H+ + D-Glycero-D-manno-heptose1-7-bisphosphate in the cytosol. ATP:D-glycero-beta-D-manno-heptose 7-phosphate 1-phosphotransferase (EC 2.7.1.167), no gene assigned.
- H2O + D-Glycero-D-manno-heptose1-7-bisphosphate → Phosphate + D-Glycero-D-manno-heptose1-phosphate in the cytosol. D-glycero-beta-D-manno-heptose 1,7-bisphosphate 7-phosphohydrolase (EC 3.1.3.82), no gene assigned.
- ATP + D-Glycero-D-manno-heptose1-phosphate → PPi + ADP-D-glycero-D-manno-heptose in the cytosol. ATP:D-glycero-beta-D-manno-heptose 1-phosphate adenylyltransferase (EC 2.7.7.70), no gene assigned.
- ADP-D-glycero-D-manno-heptose → ADP-L-glycero-D-manno-heptose in the cytosol. ADP-D-glycero-D-manno-heptose 6-epimerase (EC 5.1.3.20), no gene assigned.

Genes: B5T_RS13880, B5T_RS09535, B5T_RS17645, B5T_RS09505, B5T_RS09490, B5T_RS17220, B5T_RS13875, B5T_RS11825, B5T_RS03205, B5T_RS00295, B5T_RS09500, B5T_RS11815